D-Alanine metabolism in Bradyrhizobium japonicum (strain USDA 110)
Subsystem of Path2Models BMID000000140454, a genome-scale metabolic model of Bradyrhizobium japonicum (strain USDA 110). It holds 3 reactions and 9 genes.
The model assigns no subsystems; reactions are grouped by the KEGG pathway of their KEGG reaction, so a group may be only a fragment of its pathway. Arrows are two-way because the pipeline did not curate directions.

1. D-alanine:D-alanine ligase (ADP-forming) (MNXR614_i), EC 6.3.2.4
   H(+) + D-alanyl-D-alanine + ADP + phosphate <-> 2 D-alanine zwitterion + ATP  (intracellular)
   Genes: bll6599 or blr3405 or blr6438 or MetaCyc_GJEJ_3429_MONOMER or MetaCyc_GJEJ_6486_MONOMER or MetaCyc_GJEJ_6649_MONOMER
   KEGG R01150

2. D-Alanine:2-oxoglutarate aminotransferase (MNXR629_i), EC 2.6.1.21
   pyruvate + D-glutamate <-> D-alanine zwitterion + 2-oxoglutarate  (intracellular)
   Genes: bll7596 or MetaCyc_GJEJ_7651_MONOMER
   KEGG R01148

3. alanine racemase (MNXR626_i), EC 5.1.1.1
   D-alanine zwitterion <-> L-alanine zwitterion  (intracellular)
   Genes: bll4070
   KEGG R00401